# Cardiolipin Biosynthesis CL(16:0/a-17:0/18:0/a-25:0) (SMP0208327)

Organism: Homo sapiens
Category: Metabolite Pathway / Metabolic

## Description
Cardiolipin (CL) is an important component of the inner mitochondrial membrane where it constitutes about 20% of the total lipid composition. It is essential for the optimal function of numerous enzymes that are involved in mitochondrial energy metabolism (Wikipedia). Cardiolipin biosynthesis occurs mainly in the mitochondria, but there also exists an alternative synthesis route for CDP-diacylglycerol that takes place in the endoplasmic reticulum. This second route may supplement this pathway. All membrane-localized enzymes are coloured dark green in the image. First, dihydroxyacetone phosphate (or glycerone phosphate) from glycolysis is used by the cytosolic enzyme glycerol-3-phosphate dehydrogenase [NAD(+)] to synthesize sn-glycerol 3-phosphate. Second, the mitochondrial outer membrane enzyme glycerol-3-phosphate acyltransferase esterifies an acyl-group to the sn-1 position of sn-glycerol 3-phosphate to form 1-acyl-sn-glycerol 3-phosphate (lysophosphatidic acid or LPA). Third, the enzyme 1-acyl-sn-glycerol-3-phosphate acyltransferase converts LPA into phosphatidic acid (PA or 1,2-diacyl-sn-glycerol 3-phosphate) by esterifying an acyl-group to the sn-2 position of the glycerol backbone. PA is then transferred to the inner mitochondrial membrane to continue cardiolipin synthesis. Fourth, magnesium-dependent phosphatidate cytidylyltransferase catalyzes the conversion of PA into CDP-diacylglycerol. Fifth, CDP-diacylglycerol--glycerol-3-phosphate 3-phosphatidyltransferase synthesizes phosphatidylglycerophosphate (PGP). Sixth, phosphatidylglycerophosphatase and protein-tyrosine phosphatase dephosphorylates PGP to form phosphatidylglycerol (PG). Last, cardiolipin synthase catalyzes the synthesis of cardiolipin by transferring a phosphatidyl group from a second CDP-diacylglycerol to PG. It requires a divalent metal cation cofactor.

## References
PMID 16678169, PMID 21173190, PMID 22409430, PMID 18238778, PMID 24549054, PMID 7772607, PMID 14702039, PMID 17974005